Metabolic pathways - Polynucleobacter sp. SHI2 (part 4 of 6)
KEGG pathway poly01100
Organism: Polynucleobacter sp. SHI2 (Prokaryotes > Bacteria > Betaproteobacteria > Polynucleobacter)
Genes are placed on KEGG's reference pathway by orthology. The organism may not use every step.

## De novo pyrimidine biosynthesis, glutamine (+ PRPP) => UMP (module M00051, partly present)
Step 5: Orotate + 5-Phospho-alpha-D-ribose 1-diphosphate <=> Orotidine 5'-phosphate. Orotidine 5'-phosphate + Diphosphate <=> Orotate + 5-Phospho-alpha-D-ribose 1-diphosphate (R01870, EC 2.4.2.10). Catalysed by orotate phosphoribosyltransferase: pyrE (PSHI2_23020).
Step 6: Orotidine 5'-phosphate <=> UMP. Orotidine 5'-phosphate <=> UMP + CO2 (R00965, EC 4.1.1.23). Catalysed by orotidine-5'-phosphate decarboxylase: pyrF (PSHI2_02340).

## Thiamine biosynthesis, prokaryotes, AIR (+ DXP/glycine) => TMP/TPP (module M00895, partly present)
Step 1: Sulfur-carrier protein <=> Adenylyl-[sulfur-carrier protein]. Reaction R07459. No gene is listed for this step.
Step 2: Adenylyl-[sulfur-carrier protein] <=> Thiocarboxy-[sulfur-carrier protein]. Reaction R07461. No gene is listed for this step.
Step 3: New starting compound: Glycine <=> Iminoglycine. Glycine + Oxygen <=> Iminoglycine + Hydrogen peroxide (R07463, EC 1.4.3.19). Catalysed by glycine oxidase: PSHI2_10890.
Step 4: 1-Deoxy-D-xylulose 5-phosphate + Iminoglycine + Thiocarboxy-[sulfur-carrier protein] <=> 2-[(2R,5Z)-2-Carboxy-4-methylthiazol-5(2H)-ylidene]ethyl phosphate. 1-Deoxy-D-xylulose 5-phosphate + Iminoglycine + Thiocarboxy-[sulfur-carrier protein] <=> 2-[(2R,5Z)-2-Carboxy-4-methylthiazol-5(2H)-ylidene]ethyl phosphate + Sulfur-carrier protein + 2 H2O (R10247, EC 2.8.1.10). Catalysed by thiazole synthase: thiG (PSHI2_10870).
Step 5: 2-[(2R,5Z)-2-Carboxy-4-methylthiazol-5(2H)-ylidene]ethyl phosphate <=> 2-(2-Carboxy-4-methylthiazol-5-yl)ethyl phosphate. Reaction R09977. No gene is listed for this step.
Step 6: New starting compound: Aminoimidazole ribotide <=> 4-Amino-2-methyl-5-(phosphooxymethyl)pyrimidine. Aminoimidazole ribotide + S-Adenosyl-L-methionine <=> 4-Amino-2-methyl-5-(phosphooxymethyl)pyrimidine + 5'-Deoxyadenosine + L-Methionine + Formate + CO (R03472, EC 4.1.99.17). Catalysed by phosphomethylpyrimidine synthase: thiC (PSHI2_10900).
Step 7: 4-Amino-2-methyl-5-(phosphooxymethyl)pyrimidine <=> 4-Amino-5-hydroxymethyl-2-methylpyrimidine diphosphate. ATP + 4-Amino-2-methyl-5-(phosphooxymethyl)pyrimidine <=> ADP + 4-Amino-5-hydroxymethyl-2-methylpyrimidine diphosphate (R04509, EC 2.7.4.7). Catalysed by hydroxymethylpyrimidine/phosphomethylpyrimidine kinase: PSHI2_10850.
Step 8: 4-Amino-5-hydroxymethyl-2-methylpyrimidine diphosphate + 2-(2-Carboxy-4-methylthiazol-5-yl)ethyl phosphate <=> Thiamin monophosphate. 4-Amino-5-hydroxymethyl-2-methylpyrimidine diphosphate + 2-(2-Carboxy-4-methylthiazol-5-yl)ethyl phosphate <=> Thiamin monophosphate + Diphosphate + CO2 (R10712, EC 2.5.1.3). Catalysed by thiamine-phosphate pyrophosphorylase: PSHI2_10860.
Step 9: Thiamin monophosphate <=> Thiamin diphosphate. ATP + Thiamin monophosphate <=> ADP + Thiamin diphosphate (R00617, EC 2.7.4.16). Catalysed by thiamine-monophosphate kinase: thiL (PSHI2_02370).

## Pyridoxal phosphate biosynthesis, erythrose-4P => pyridoxal-P (module M00124, partly present)
Step 1: D-Erythrose 4-phosphate <=> 4-Phospho-D-erythronate. Reaction R01825. No gene is listed for this step.
Step 2: 4-Phospho-D-erythronate <=> 2-Oxo-3-hydroxy-4-phosphobutanoate. Reaction R04210. No gene is listed for this step.
Step 3: 2-Oxo-3-hydroxy-4-phosphobutanoate <=> O-Phospho-4-hydroxy-L-threonine. O-Phospho-4-hydroxy-L-threonine + 2-Oxoglutarate <=> 2-Oxo-3-hydroxy-4-phosphobutanoate + L-Glutamate (R05085, EC 2.6.1.52). Catalysed by phosphoserine aminotransferase: serC-1.
Step 4: O-Phospho-4-hydroxy-L-threonine <=> 2-Amino-3-oxo-4-phosphonooxybutyrate. O-Phospho-4-hydroxy-L-threonine + NAD+ <=> 2-Amino-3-oxo-4-phosphonooxybutyrate + NADH + H+ (R05681, EC 1.1.1.262). Catalysed by 4-hydroxythreonine-4-phosphate dehydrogenase: pdxA (PSHI2_21590).
Step 5: 2-Amino-3-oxo-4-phosphonooxybutyrate <=> 3-Amino-2-oxopropyl phosphate. 2-Amino-3-oxo-4-phosphonooxybutyrate <=> 3-Amino-2-oxopropyl phosphate + CO2 (R07406, EC 1.1.1.262). Catalysed by 4-hydroxythreonine-4-phosphate dehydrogenase: pdxA.
Step 6: 3-Amino-2-oxopropyl phosphate <=> Pyridoxine phosphate. 3-Amino-2-oxopropyl phosphate + 1-Deoxy-D-xylulose 5-phosphate <=> Pyridoxine phosphate + Orthophosphate + 2 H2O (R05838, EC 2.6.99.2). Catalysed by pyridoxine 5-phosphate synthase: pdxJ (PSHI2_14340).
Step 7: Pyridoxine phosphate <=> Pyridoxal phosphate. Pyridoxine phosphate + Oxygen <=> Hydrogen peroxide + Pyridoxal phosphate (R00278, EC 1.4.3.5). Catalysed by pyridoxamine 5'-phosphate oxidase: pdxH (PSHI2_05980).

## Methylcitrate cycle (module M00982, partly present)
Step 1: Oxaloacetate + Propanoyl-CoA <=> 2-Methylcitrate. Reaction R00931. No gene is listed for this step.
Step 2: 2-Methylcitrate <=> 2-Methyl-trans-aconitate. Reaction R11263. No gene is listed for this step.
Step 3: 2-Methyl-trans-aconitate <=> (Z)-But-2-ene-1,2,3-tricarboxylate. Reaction R11264. No gene is listed for this step.
Step 4: (Z)-But-2-ene-1,2,3-tricarboxylate <=> (2S,3R)-3-Hydroxybutane-1,2,3-tricarboxylate. (2S,3R)-3-Hydroxybutane-1,2,3-tricarboxylate <=> (Z)-But-2-ene-1,2,3-tricarboxylate + H2O (R04425, EC 4.2.1.99). Catalysed by aconitate hydratase 2 / 2-methylisocitrate dehydratase: acnB.
Step 5: (2S,3R)-3-Hydroxybutane-1,2,3-tricarboxylate <=> Succinate. (2S,3R)-3-Hydroxybutane-1,2,3-tricarboxylate <=> Pyruvate + Succinate (R00409, EC 4.1.3.30). Catalysed by isocitrate/methylisocitrate lyase: aceA.
Step 6: Succinate <=> Fumarate. Reaction R02164 (sdhA, sdhB, sdhC, sdhD), as in step 8 of module M00009.
Step 7: Fumarate <=> (S)-Malate. Reaction R01082 (PSHI2_14060), as in step 9 of module M00009.
Step 8: (S)-Malate <=> Oxaloacetate. Reaction R00342 (mdH), as in step 10 of module M00009.

## Leucine degradation, leucine => acetoacetate + acetyl-CoA (module M00036, partly present)
Step 1: L-Leucine <=> 4-Methyl-2-oxopentanoate. L-Leucine + 2-Oxoglutarate <=> 4-Methyl-2-oxopentanoate + L-Glutamate (R01090, EC 2.6.1.42). Catalysed by branched-chain amino acid aminotransferase: ilvE.
Step 2: 4-Methyl-2-oxopentanoate + Enzyme N6-(lipoyl)lysine => [Dihydrolipoyllysine-residue (2-methylpropanoyl)transferase] S-(3-methylbutanoyl)dihydrolipoyllysine. Reaction R07601 then R07602. No gene is listed for this step.
Step 3: [Dihydrolipoyllysine-residue (2-methylpropanoyl)transferase] S-(3-methylbutanoyl)dihydrolipoyllysine <=> 3-Methylbutanoyl-CoA + Enzyme N6-(dihydrolipoyl)lysine. Reaction R04097. No gene is listed for this step.
Step 4: Enzyme N6-(dihydrolipoyl)lysine <=> Enzyme N6-(lipoyl)lysine. Reaction R07618 (PSHI2_10240, odhL), as in step 6 of module M00009.
Step 5: From the product of step 3: 3-Methylbutanoyl-CoA <=> 3-Methylcrotonyl-CoA. 3-Methylbutanoyl-CoA + FAD <=> 3-Methylcrotonyl-CoA + FADH2 (R04095, EC 1.3.8.7). Catalysed by acyl-CoA dehydrogenase: PSHI2_04150, PSHI2_12960.
Step 6: 3-Methylcrotonyl-CoA <=> 3-Methylglutaconyl-CoA. Reaction R04138. No gene is listed for this step.
Step 7: 3-Methylglutaconyl-CoA <=> (S)-3-Hydroxy-3-methylglutaryl-CoA. Reaction R02085. No gene is listed for this step.
Step 8: (S)-3-Hydroxy-3-methylglutaryl-CoA <=> Acetoacetate. (S)-3-Hydroxy-3-methylglutaryl-CoA <=> Acetyl-CoA + Acetoacetate (R01360, EC 4.1.3.4). Catalysed by hydroxymethylglutaryl-CoA lyase: PSHI2_16190.

## Adenine ribonucleotide degradation, AMP => Urate (module M00958, partly present)
Step 1: AMP <=> IMP. Reaction R00181. No gene is listed for this step.
Step 2: IMP <=> Inosine. IMP + H2O <=> Inosine + Orthophosphate (R01126, EC 3.1.3.5). Catalysed by 5'-nucleotidase: PSHI2_21930; 5'/3'-nucleotidase: surE (PSHI2_09730).
Step 3: From the substrate of step 1: AMP <=> Adenosine. AMP + H2O <=> Adenosine + Orthophosphate (R00183, EC 3.1.3.5). Catalysed by 5'-nucleotidase: PSHI2_21930; 5'/3'-nucleotidase: surE.
Step 4: Adenosine <=> Inosine. Adenosine + H2O <=> Inosine + Ammonia (R01560, EC 3.5.4.4). Catalysed by purine-nucleoside/S-methyl-5'-thioadenosine phosphorylase / adenosine deaminase: PSHI2_11620.
Step 5: Inosine <=> Hypoxanthine. Inosine + Orthophosphate <=> Hypoxanthine + alpha-D-Ribose 1-phosphate (R01863, EC 2.4.2.1). Catalysed by purine-nucleoside/S-methyl-5'-thioadenosine phosphorylase / adenosine deaminase: PSHI2_11620; purine/pyrimidine-nucleoside phosphorylase: PSHI2_20170.
Step 6: Hypoxanthine <=> Xanthine. Reaction R01768 or R01769. No gene is listed for this step.
Step 7: Xanthine <=> Urate. Reaction R02103 or R02107. No gene is listed for this step.

## C10-C20 isoprenoid biosynthesis, bacteria (module M00364, partly present)
Step 1: Dimethylallyl diphosphate + Isopentenyl diphosphate <=> Geranyl diphosphate. Dimethylallyl diphosphate + Isopentenyl diphosphate <=> Diphosphate + Geranyl diphosphate (R01658, EC 2.5.1.1). Catalysed by farnesyl diphosphate synthase: ispA (PSHI2_19740); geranylgeranyl diphosphate synthase, type II: PSHI2_19400.
Step 2: Geranyl diphosphate + Isopentenyl diphosphate <=> trans,trans-Farnesyl diphosphate. Geranyl diphosphate + Isopentenyl diphosphate <=> Diphosphate + trans,trans-Farnesyl diphosphate (R02003, EC 2.5.1.10). Catalysed by farnesyl diphosphate synthase: ispA; geranylgeranyl diphosphate synthase, type II: PSHI2_19400.
Step 3: trans,trans-Farnesyl diphosphate + Isopentenyl diphosphate <=> Geranylgeranyl diphosphate. trans,trans-Farnesyl diphosphate + Isopentenyl diphosphate <=> Diphosphate + Geranylgeranyl diphosphate (R02061, EC 2.5.1.29). Catalysed by geranylgeranyl diphosphate synthase, type II: PSHI2_19400.

## Methionine degradation (module M00035, partly present)
Step 1: L-Methionine <=> S-Adenosyl-L-methionine. Orthophosphate + Diphosphate + S-Adenosyl-L-methionine <=> ATP + L-Methionine + H2O (R00177, EC 2.5.1.6). Catalysed by S-adenosylmethionine synthetase: metK (PSHI2_22970).
Step 2: S-Adenosyl-L-methionine <=> S-Adenosyl-L-homocysteine. S-Adenosyl-L-methionine + DNA cytosine <=> S-Adenosyl-L-homocysteine + 5-Methylcytosine in DNA (R04858, EC 2.1.1.37). Catalysed by DNA (cytosine-5)-methyltransferase 1: PSHI2_12180.
Step 3: S-Adenosyl-L-homocysteine <=> L-Homocysteine. S-Adenosyl-L-homocysteine + H2O <=> Adenosine + L-Homocysteine (R00192, EC 3.13.2.1). Catalysed by adenosylhomocysteinase: acyH (PSHI2_22960).
Step 4: L-Serine + L-Homocysteine <=> L-Cystathionine. Reaction R01290. No gene is listed for this step.

## Isoleucine biosynthesis, pyruvate => 2-oxobutanoate (module M00535, partly present)
Step 1: Pyruvate <=> (R)-2-Methylmalate. Reaction R07399. No gene is listed for this step.
Step 2: (R)-2-Methylmalate <=> 2-Methylmaleate. (R)-2-Methylmalate <=> 2-Methylmaleate + H2O (R03896, EC 4.2.1.35). Catalysed by 3-isopropylmalate/(R)-2-methylmalate dehydratase large subunit: leuC_1, leuC_2; 3-isopropylmalate/(R)-2-methylmalate dehydratase small subunit: leuD_1, leuD_2.
Step 3: 2-Methylmaleate <=> D-erythro-3-Methylmalate. 2-Methylmaleate + H2O <=> D-erythro-3-Methylmalate (R03898, EC 4.2.1.35). Catalysed by 3-isopropylmalate/(R)-2-methylmalate dehydratase large subunit: leuC_1, leuC_2; 3-isopropylmalate/(R)-2-methylmalate dehydratase small subunit: leuD_1, leuD_2.
Step 4: D-erythro-3-Methylmalate <=> 2-Oxobutanoate. 2-Oxobutanoate + CO2 + NADH + H+ <=> D-erythro-3-Methylmalate + NAD+ (R00994, EC 1.1.1.85). Catalysed by 3-isopropylmalate dehydrogenase: PSHI2_07710, leuB.

## Und-P-alpha-L-Ara4N biosynthesis, UDP-Glc => UDP-L-Ara4FN => Und-P-alpha-L-Ara4N (module M00761, partly present)
Step 1: UDP-glucose <=> UDP-glucuronate. UDP-glucose + H2O + 2 NAD+ <=> UDP-glucuronate + 2 NADH + 2 H+ (R00286, EC 1.1.1.22). Catalysed by UDPglucose 6-dehydrogenase: udg (PSHI2_14940).
Step 2: UDP-glucuronate <=> UDP-L-Ara4O. Reaction R07658. No gene is listed for this step.
Step 3: UDP-L-Ara4O <=> UDP-L-Ara4N. Reaction R07659. No gene is listed for this step.
Step 4: UDP-L-Ara4N <=> UDP-L-Ara4FN. Reaction R07660. No gene is listed for this step.
Step 5: UDP-L-Ara4FN <=> Undecaprenyl phosphate alpha-L-Ara4FN. UDP-L-Ara4FN + di-trans,poly-cis-Undecaprenyl phosphate <=> Undecaprenyl phosphate alpha-L-Ara4FN + UDP (R07661, EC 2.4.2.53). Catalysed by undecaprenyl-phosphate 4-deoxy-4-formamido-L-arabinose transferase: PSHI2_08470.
Step 6: Undecaprenyl phosphate alpha-L-Ara4FN <=> Undecaprenyl phosphate alpha-L-Ara4N. Undecaprenyl phosphate alpha-L-Ara4FN + H2O <=> Undecaprenyl phosphate alpha-L-Ara4N + Formate (R07662, EC 3.5.1.-). Catalysed by undecaprenyl phosphate-alpha-L-ara4FN deformylase: PSHI2_08440.

## Thiamine salvage pathway, HMP/HET => TMP (module M00899, partly present)
Step 1: 5-(2-Hydroxyethyl)-4-methylthiazole <=> 4-Methyl-5-(2-phosphooxyethyl)thiazole. Reaction R04448. No gene is listed for this step.
Step 2: New starting compound: 4-Amino-5-hydroxymethyl-2-methylpyrimidine <=> 4-Amino-2-methyl-5-(phosphooxymethyl)pyrimidine. ATP + 4-Amino-5-hydroxymethyl-2-methylpyrimidine <=> ADP + 4-Amino-2-methyl-5-(phosphooxymethyl)pyrimidine (R03471, EC 2.7.1.49). Catalysed by hydroxymethylpyrimidine/phosphomethylpyrimidine kinase: PSHI2_10850.
Step 3: 4-Amino-2-methyl-5-(phosphooxymethyl)pyrimidine <=> 4-Amino-5-hydroxymethyl-2-methylpyrimidine diphosphate. Reaction R04509 (PSHI2_10850), as in step 7 of module M00895.
Step 4: 4-Amino-5-hydroxymethyl-2-methylpyrimidine diphosphate + 4-Methyl-5-(2-phosphooxyethyl)thiazole <=> Thiamin monophosphate. 4-Amino-5-hydroxymethyl-2-methylpyrimidine diphosphate + 4-Methyl-5-(2-phosphooxyethyl)thiazole <=> Diphosphate + Thiamin monophosphate (R03223, EC 2.5.1.3). Catalysed by thiamine-phosphate pyrophosphorylase: PSHI2_10860.

## Propanoyl-CoA metabolism, propanoyl-CoA => succinyl-CoA (module M00741, partly present)
Step 1: Propanoyl-CoA <=> (S)-Methylmalonyl-CoA. ATP + Propanoyl-CoA + HCO3- <=> ADP + Orthophosphate + (S)-Methylmalonyl-CoA (R01859, EC 6.4.1.3). Catalysed by propionyl-CoA carboxylase alpha subunit: PSHI2_11520; propionyl-CoA carboxylase beta subunit: PSHI2_11510.
Step 2: (S)-Methylmalonyl-CoA <=> (R)-Methylmalonyl-CoA. Reaction R02765. No gene is listed for this step.
Step 3: (R)-Methylmalonyl-CoA <=> Succinyl-CoA (R00833, EC 5.4.99.2). Catalysed by methylmalonyl-CoA mutase: PSHI2_11480.

## UDP-Glc biosynthesis, Glc => UDP-Glc (module M00549, partly present)
Step 1: alpha-D-Glucose <=> alpha-D-Glucose 6-phosphate. Reaction R01786 or R02189. No gene is listed for this step.
Step 2: alpha-D-Glucose 6-phosphate <=> D-Glucose 1-phosphate. D-Glucose 1-phosphate <=> alpha-D-Glucose 6-phosphate (R00959, EC 5.4.2.2). Catalysed by phosphomannomutase / phosphoglucomutase: pgm.
Step 3: D-Glucose 1-phosphate <=> UDP-glucose. UTP + D-Glucose 1-phosphate <=> Diphosphate + UDP-glucose (R00289, EC 2.7.7.9). Catalysed by UTP--glucose-1-phosphate uridylyltransferase: PSHI2_19840.

## Guanine ribonucleotide degradation, GMP => Urate (module M00959, partly present)
Step 1: GMP <=> Guanosine. GMP + H2O <=> Guanosine + Orthophosphate (R01227, EC 3.1.3.5). Catalysed by 5'-nucleotidase: PSHI2_21930; 5'/3'-nucleotidase: surE.
Step 2: Guanosine <=> Guanine. Guanosine + Orthophosphate <=> Guanine + alpha-D-Ribose 1-phosphate (R02147, EC 2.4.2.1). Catalysed by purine-nucleoside/S-methyl-5'-thioadenosine phosphorylase / adenosine deaminase: PSHI2_11620; purine/pyrimidine-nucleoside phosphorylase: PSHI2_20170.
Step 3: Guanine <=> Xanthine. Reaction R01676. No gene is listed for this step.
Step 4: Xanthine <=> Urate. Reaction R02103 or R02107. No gene is listed for this step.

## GDP-DDmanHep biosynthesis, sedoheptulose-7P => GDP-DDmanHep (module M01028, partly present)
Step 1: Sedoheptulose 7-phosphate <=> D-glycero-alpha-D-manno-Heptose 7-phosphate (R09769, EC 5.3.1.28). Catalysed by D-sedoheptulose 7-phosphate isomerase: gmhA.
Step 2: D-glycero-alpha-D-manno-Heptose 7-phosphate <=> D-glycero-alpha-D-manno-Heptose 1,7-bisphosphate. Reaction R09770. No gene is listed for this step.
Step 3: D-glycero-alpha-D-manno-Heptose 1,7-bisphosphate <=> D-glycero-alpha-D-manno-Heptose 1-phosphate. D-glycero-alpha-D-manno-Heptose 1,7-bisphosphate + H2O <=> D-glycero-alpha-D-manno-Heptose 1-phosphate + Orthophosphate (R09771, EC 3.1.3.83). Catalysed by D-glycero-D-manno-heptose 1,7-bisphosphate phosphatase: PSHI2_21560.
Step 4: D-glycero-alpha-D-manno-Heptose 1-phosphate <=> GDP-D-glycero-alpha-D-manno-heptose. Reaction R09772. No gene is listed for this step.

## Dimethylsulfoniopropionate (DMSP) degradation, demethylation pathway, DMSP => methanethiol (module M00990, partly present)
Step 1: S,S-Dimethyl-beta-propiothetin <=> 3-(Methylthio)propanoate. Reaction R10333. No gene is listed for this step.
Step 2: 3-(Methylthio)propanoate <=> 3-(Methylthio)propanoyl-CoA. ATP + 3-(Methylthio)propanoate + CoA <=> AMP + Diphosphate + 3-(Methylthio)propanoyl-CoA (R10820, EC 6.2.1.44). Catalysed by 3-(methylthio)propionyl---CoA ligase: PSHI2_14870.
Step 3: 3-(Methylthio)propanoyl-CoA <=> 3-(Methylthio)acryloyl-CoA. 3-(Methylthio)propanoyl-CoA + Acceptor <=> 3-(Methylthio)acryloyl-CoA + Reduced acceptor (R11130, EC 1.3.99.41). Catalysed by 3-(methylsulfanyl)propanoyl-CoA dehydrogenase: PSHI2_14840.
Step 4: 3-(Methylthio)acryloyl-CoA <=> Methanethiol + Acetaldehyde. Reaction R10936. No gene is listed for this step.

## Further reactions
  (25R)-3alpha,7alpha,12alpha-Trihydroxy-5beta-cholestan-26-oyl-CoA <=> (25S)-3alpha,7alpha,12alpha-Trihydroxy-5beta-cholestan-26-oyl-CoA (R08734, EC 5.1.99.4). Catalysed by alpha-methylacyl-CoA racemase: PSHI2_11280.
  (25R)-3alpha,7alpha-Dihydroxy-5beta-cholestanoyl-CoA <=> (25S)-3alpha,7alpha-Dihydroxy-5beta-cholestanoyl-CoA (R08739, EC 5.1.99.4). Catalysed by alpha-methylacyl-CoA racemase: PSHI2_11280.
  3-Hydroxypropionyl-CoA <=> Propenoyl-CoA. 3-Hydroxypropionyl-CoA <=> Propenoyl-CoA + H2O (R03045, EC 4.2.1.17). Catalysed by enoyl-CoA hydratase: PSHI2_09960.
  3-Methylfumaryl-CoA <=> (3S)-Citramalyl-CoA. 3-Methylfumaryl-CoA + H2O <=> (3S)-Citramalyl-CoA (R09282, EC 4.2.1.153). Catalysed by 3-methylfumaryl-CoA hydratase: PSHI2_04160.
  3-Oxo-OPC8-CoA <=> OPC6-CoA. OPC6-CoA + Acetyl-CoA <=> CoA + 3-Oxo-OPC8-CoA (R07891, EC 2.3.1.16). Catalysed by acetyl-CoA acyltransferase: PSHI2_12080.
  3-Oxo-OPC6-CoA <=> OPC4-CoA. OPC4-CoA + Acetyl-CoA <=> CoA + 3-Oxo-OPC6-CoA (R07895, EC 2.3.1.16). Catalysed by acetyl-CoA acyltransferase: PSHI2_12080.
  3-Oxo-OPC4-CoA <=> (+)-7-Isojasmonic acid CoA. (+)-7-Isojasmonic acid CoA + Acetyl-CoA <=> CoA + 3-Oxo-OPC4-CoA (R07899, EC 2.3.1.16). Catalysed by acetyl-CoA acyltransferase: PSHI2_12080.
  Pyruvate <=> Phosphoenolpyruvate. ATP + Pyruvate + H2O <=> AMP + Phosphoenolpyruvate + Orthophosphate (R00199, EC 2.7.9.2). Catalysed by pyruvate, water dikinase: ppsA (PSHI2_12360).
  Acetoacetyl-CoA <=> (R)-3-Hydroxybutanoyl-CoA. (R)-3-Hydroxybutanoyl-CoA + NADP+ <=> Acetoacetyl-CoA + NADPH + H+ (R01977, EC 1.1.1.36). Catalysed by acetoacetyl-CoA reductase: phbB-1 (PSHI2_11640).
  2-Oxoglutarate <=> L-Glutamate. L-Glutamate + NADP+ + H2O <=> 2-Oxoglutarate + Ammonia + NADPH + H+ (R00248, EC 1.4.1.13). Catalysed by glutamate synthase (NADPH) large chain: gltB (PSHI2_00970); glutamate synthase (NADPH) small chain: gltD (PSHI2_00980).
  D-Erythrose 4-phosphate + Glycerone phosphate <=> Sedoheptulose 1,7-bisphosphate. Sedoheptulose 1,7-bisphosphate <=> Glycerone phosphate + D-Erythrose 4-phosphate (R01829, EC 4.1.2.13). Catalysed by fructose-bisphosphate aldolase, class II: cbbA.
  5'-Methylthioadenosine <=> S-Methyl-5-thio-D-ribose 1-phosphate. 5'-Methylthioadenosine + Orthophosphate <=> Adenine + S-Methyl-5-thio-D-ribose 1-phosphate (R01402, EC 2.4.2.28). Catalysed by purine-nucleoside/S-methyl-5'-thioadenosine phosphorylase / adenosine deaminase: PSHI2_11620.
  4-Methylthio-2-oxobutanoic acid <=> L-Methionine. 4-Methylthio-2-oxobutanoic acid + L-Glutamate <=> L-Methionine + 2-Oxoglutarate (R07396, EC 2.6.1.57). Catalysed by aromatic-amino-acid transaminase: aspC.
  Uroporphyrinogen III <=> Precorrin 2. 2 S-Adenosyl-L-methionine + Uroporphyrinogen III <=> 2 S-Adenosyl-L-homocysteine + Precorrin 2 (R03194, EC 2.1.1.107). Catalysed by uroporphyrin-III C-methyltransferase: PSHI2_05540, cobA-1 (PSHI2_17460).
  Sirohydrochlorin <=> Cobalt-sirohydrochlorin. Sirohydrochlorin + Cobalt ion <=> Cobalt-sirohydrochlorin + 2 H+ (R05807, EC 4.99.1.3). Catalysed by sirohydrochlorin cobaltochelatase: PSHI2_05550.
  trans-Anhydromevalonate 5-phosphate <=> Isopentenyl phosphate. trans-Anhydromevalonate 5-phosphate <=> Isopentenyl phosphate + CO2 (R12895, EC 4.1.1.126). Catalysed by flavin prenyltransferase: ubiX.
  5-Methylphenazine-1-carboxylate <=> Pyocyanine. 5-Methylphenazine-1-carboxylate + NADH + Oxygen <=> Pyocyanine + NAD+ + CO2 + H2O (R11346, EC 1.14.13.218). Catalysed by 5-methylphenazine-1-carboxylate 1-monooxygenase: PSHI2_03560, PSHI2_20610.
  5-Oxopentanoate <=> Glutarate. 5-Oxopentanoate + NAD+ + H2O <=> Glutarate + NADH + H+ (R02401, EC 1.2.1.20). Catalysed by succinate-semialdehyde dehydrogenase / glutarate-semialdehyde dehydrogenase: gabD_1 (PSHI2_03180), gabD_2 (PSHI2_04930).
  Glutarate <=> Glutaryl-CoA. Glutarate + Succinyl-CoA <=> Glutaryl-CoA + Succinate (R13035, EC 2.8.3.-). Catalysed by glutaryl-CoA transferase: PSHI2_05630.
  Glutaryl-CoA <=> Crotonoyl-CoA. Glutaryl-CoA + Electron-transferring flavoprotein <=> Crotonoyl-CoA + Reduced electron-transferring flavoprotein + CO2 (R02488, EC 1.3.8.6). Catalysed by glutaryl-CoA dehydrogenase: gcdH (PSHI2_10670).
  2-Succinylbenzoyl-CoA <=> 1,4-Dihydroxy-2-naphthoyl-CoA. 2-Succinylbenzoyl-CoA <=> 1,4-Dihydroxy-2-naphthoyl-CoA + H2O (R07263, EC 4.1.3.36). Catalysed by naphthoate synthase: menB_1 (PSHI2_11210), menB_2 (PSHI2_17860).
  Hydroxypyruvate <=> D-Glycerate. D-Glycerate + NAD+ <=> Hydroxypyruvate + NADH + H+ (R01388, EC 1.1.1.26, 1.1.1.81). Catalysed by glyoxylate reductase: PSHI2_15550; glyoxylate/hydroxypyruvate/2-ketogluconate reductase: PSHI2_14590.
  D-Glycerate <=> 2-Phospho-D-glycerate. D-Glycerate + ATP <=> 2-Phospho-D-glycerate + ADP (R08572, EC 2.7.1.165). Catalysed by glycerate 2-kinase: PSHI2_21810.
  alpha-D-Glucose 6-phosphate <=> beta-D-Glucose 6-phosphate (R02739, EC 5.3.1.9). Catalysed by glucose-6-phosphate isomerase: pgi.
  2-Phosphoglycolate <=> Glycolate. 2-Phosphoglycolate + H2O <=> Glycolate + Orthophosphate (R01334, EC 3.1.3.18). Catalysed by phosphoglycolate phosphatase: PSHI2_14520.
  Glycolate + Oxygen <=> Glyoxylate + Hydrogen peroxide (R00475, EC 1.1.3.15). Catalysed by glycolate dehydrogenase FAD-linked subunit: glcD (PSHI2_20470); glycolate dehydrogenase FAD-binding subunit: glcE (PSHI2_20480); glycolate dehydrogenase iron-sulfur subunit: glcF (PSHI2_20490).
  Hydroxypyruvate <=> D-Glycerate. D-Glycerate + NADP+ <=> Hydroxypyruvate + NADPH + H+ (R01392, EC 1.1.1.79, 1.1.1.81). Catalysed by glyoxylate/hydroxypyruvate/2-ketogluconate reductase: PSHI2_14590.
  Uridine <=> alpha-D-Ribose 1-phosphate. Uridine + Orthophosphate <=> Uracil + alpha-D-Ribose 1-phosphate (R01876, EC 2.4.2.2). Catalysed by purine/pyrimidine-nucleoside phosphorylase: PSHI2_20170.
  Demethylmenaquinol <=> Menaquinol. Demethylmenaquinol + S-Adenosyl-L-methionine <=> Menaquinol + S-Adenosyl-L-homocysteine (R09736, EC 2.1.1.163). Catalysed by demethylmenaquinone methyltransferase / 2-methoxy-6-polyprenyl-1,4-benzoquinol methylase: ubiE.
  Cob(II)yrinate a,c diamide <=> Adenosyl cobyrinate a,c diamide. 2 ATP + 2 Cob(II)yrinate a,c diamide + [Reduced NADPH---hemoprotein reductase] <=> 2 Triphosphate + 2 Adenosyl cobyrinate a,c diamide + [Oxidized NADPH---hemoprotein reductase] (R12184, EC 2.5.1.17). Catalysed by cob(I)alamin adenosyltransferase: PSHI2_20460.
  Adenosyl cobyrinate hexaamide <=> Adenosyl cobinamide. ATP + Adenosyl cobyrinate hexaamide + (R)-1-Aminopropan-2-ol <=> ADP + Orthophosphate + Adenosyl cobinamide (R07302, EC 6.3.1.10). Catalysed by adenosylcobinamide-phosphate synthase: cobD (PSHI2_14720).
  Adenosyl cobyrinate hexaamide <=> Adenosyl cobinamide phosphate. Adenosyl cobyrinate hexaamide + D-1-Aminopropan-2-ol O-phosphate + ATP <=> Adenosyl cobinamide phosphate + ADP + Orthophosphate (R06529, EC 6.3.1.10). Catalysed by adenosylcobinamide-phosphate synthase: cobD.
  5-Carboxy-2-pentenoyl-CoA <=> (3S)-3-Hydroxyadipyl-CoA. 5-Carboxy-2-pentenoyl-CoA + H2O <=> (3S)-3-Hydroxyadipyl-CoA (R06942, EC 4.2.1.17). Catalysed by enoyl-CoA hydratase: PSHI2_09960.
  (3S)-3-Hydroxyadipyl-CoA <=> 3-Oxoadipyl-CoA. (3S)-3-Hydroxyadipyl-CoA + NAD+ <=> 3-Oxoadipyl-CoA + NADH + H+ (R06941, EC 1.1.1.157). Catalysed by 3-hydroxybutyryl-CoA dehydrogenase: PSHI2_11260, paaH (PSHI2_13420), hbdA (PSHI2_16580), PSHI2_17870.
  3-Oxoadipyl-CoA <=> Succinyl-CoA. Succinyl-CoA + Acetyl-CoA <=> CoA + 3-Oxoadipyl-CoA (R00829, EC 2.3.1.16). Catalysed by acetyl-CoA acyltransferase: PSHI2_12080.
  Coproporphyrin III <=> Fe-coproporphyrin III. Fe-coproporphyrin III + 2 H+ <=> Coproporphyrin III + Fe2+ (R11329, EC 4.99.1.9). Catalysed by protoporphyrin/coproporphyrin ferrochelatase: hemH.
  Pyruvate <=> L-Alanine. L-Alanine + 2-Oxoglutarate <=> Pyruvate + L-Glutamate (R00258, EC 2.6.1.2). Catalysed by alanine-synthesizing transaminase: PSHI2_08520.
  Anthraniloyl-CoA <=> 2-Methylquinolin-4-ol. Anthraniloyl-CoA + 2 Malonyl-CoA <=> 2-Methylquinolin-4-ol + 3 CO2 + 3 CoA (R12049, EC 2.3.1.-). Catalysed by acyl carrier protein: acpP (PSHI2_14420).
  Indoleglycerol phosphate <=> Indole. Indoleglycerol phosphate <=> Indole + D-Glyceraldehyde 3-phosphate (R02340, EC 4.2.1.20). Catalysed by tryptophan synthase alpha chain: trpA; tryptophan synthase beta chain: trpB.
  Acetate <=> Acetyl phosphate. ATP + Acetate <=> ADP + Acetyl phosphate (R00315, EC 2.7.2.1). Catalysed by acetate kinase: ackA (PSHI2_16610).
  Acetate <=> Acetyl-CoA. ATP + Acetate + CoA <=> AMP + Diphosphate + Acetyl-CoA (R00235, EC 6.2.1.1). Catalysed by acetyl-CoA synthetase: acsA (PSHI2_14050).
  L-Gulonate <=> L-Gulono-1,4-lactone. L-Gulono-1,4-lactone + H2O <=> L-Gulonate (R02933, EC 3.1.1.17). Catalysed by gluconolactonase: PSHI2_17880.
  2-Amino-3-carboxymuconate semialdehyde <=> 2-Aminomuconate semialdehyde. 2-Amino-3-carboxymuconate semialdehyde <=> 2-Aminomuconate semialdehyde + CO2 (R04323, EC 4.1.1.45). Catalysed by aminocarboxymuconate-semialdehyde decarboxylase: PSHI2_03720, PSHI2_10580, PSHI2_13290.
  5,10-Methylenetetrahydrofolate <=> 5-Methyltetrahydrofolate. 5-Methyltetrahydrofolate + NAD+ <=> 5,10-Methylenetetrahydrofolate + NADH + H+ (R07168, EC 1.5.1.54). Catalysed by methylenetetrahydrofolate reductase (NADH): metF (PSHI2_22950).
  6-Hydroxypseudooxynicotine <=> 2,6-Dihydroxypseudooxynicotine. 6-Hydroxypseudooxynicotine + Acceptor + H2O <=> 2,6-Dihydroxypseudooxynicotine + Reduced acceptor (R07514, EC 1.5.99.14). Catalysed by 6-hydroxypseudooxynicotine dehydrogenase subunit alpha: PSHI2_13820.
  Thiamin monophosphate <=> Thiamine. Thiamin monophosphate + H2O <=> Thiamine + Orthophosphate (R02135, EC 3.1.3.100). Catalysed by ribosome biogenesis GTPase / thiamine phosphate phosphatase: rsgA (PSHI2_14710).
  Naphthalene <=> cis-1,2-Dihydronaphthalene-1,2-diol. Naphthalene + Oxygen + NADH + H+ <=> cis-1,2-Dihydronaphthalene-1,2-diol + NAD+ (R02968, EC 1.14.12.12). Catalysed by naphthalene 1,2-dioxygenase ferredoxin component: ndoA (PSHI2_16370).
  Nicotinate <=> 6-Hydroxynicotinate. Nicotinate + H2O + 2 Ferricytochrome <=> 6-Hydroxynicotinate + 2 Ferrocytochrome + 2 H+ (R09473, EC 1.17.2.1). Catalysed by nicotinate dehydrogenase subunit A: PSHI2_08290, PSHI2_13220, PSHI2_13880; nicotinate dehydrogenase subunit B: iorB (PSHI2_08300), PSHI2_13890.
  Maleic acid <=> Fumarate (R01087, EC 5.2.1.1). Catalysed by maleate isomerase: PSHI2_07760, PSHI2_11020, PSHI2_15740, PSHI2_16460.
  L-Threonine <=> 2-Oxobutanoate. L-Threonine <=> 2-Oxobutanoate + Ammonia (R00996, EC 4.3.1.19). Catalysed by threonine dehydratase: ilvA (PSHI2_21920).
  7,8-Dihydroneopterin 3'-triphosphate <=> 6-Pyruvoyltetrahydropterin. 7,8-Dihydroneopterin 3'-triphosphate <=> 6-Pyruvoyltetrahydropterin + Triphosphate (R04286, EC 4.2.3.12). Catalysed by 6-pyruvoyltetrahydropterin/6-carboxytetrahydropterin synthase: PSHI2_12010.
  L-Serine <=> O-Acetyl-L-serine. L-Serine + Acetyl-CoA <=> O-Acetyl-L-serine + CoA (R00586, EC 2.3.1.30). Catalysed by serine O-acetyltransferase: cysE (PSHI2_16130).
  (2R)-O-Phospho-3-sulfolactate <=> (2R)-3-Sulfolactate. (2R)-O-Phospho-3-sulfolactate + H2O <=> (2R)-3-Sulfolactate + Orthophosphate (R05789, EC 3.1.3.71). Catalysed by 2-phosphosulfolactate phosphatase: comB (PSHI2_12060).
  (2R)-3-Sulfolactate <=> 3-Sulfopyruvate. (2R)-3-Sulfolactate + NAD+ <=> 3-Sulfopyruvate + NADH + H+ (R07136, EC 1.1.1.337, 1.1.1.37). Catalysed by malate dehydrogenase: mdH; L-2-hydroxycarboxylate dehydrogenase (NAD+): PSHI2_17910.
  4-Fumarylacetoacetate <=> Acetoacetate + Fumarate. Acetoacetate + Fumarate <=> 4-Fumarylacetoacetate + H2O (R01364, EC 3.7.1.2). Catalysed by fumarylacetoacetase: fahA (PSHI2_18730).
  3-Oxopropanoate <=> Acetyl-CoA. 3-Oxopropanoate + CoA + NAD+ <=> Acetyl-CoA + CO2 + NADH + H+ (R00705, EC 1.2.1.18, 1.2.1.27). Catalysed by malonate-semialdehyde dehydrogenase (acetylating) / methylmalonate-semialdehyde dehydrogenase: mmsA-1 (PSHI2_06610).
  3-Oxopropanoate <=> Acetyl-CoA. 3-Oxopropanoate + CoA + NADP+ <=> Acetyl-CoA + CO2 + NADPH + H+ (R00706, EC 1.2.1.18). Catalysed by malonate-semialdehyde dehydrogenase (acetylating) / methylmalonate-semialdehyde dehydrogenase: mmsA-1.
  2-Hydroxy-5-carboxymethylmuconate semialdehyde <=> 5-Carboxymethyl-2-hydroxymuconate. 2-Hydroxy-5-carboxymethylmuconate semialdehyde + NAD+ + H2O <=> 5-Carboxymethyl-2-hydroxymuconate + NADH + H+ (R04418, EC 1.1.1.312). Catalysed by 2-hydroxy-4-carboxymuconate semialdehyde hemiacetal dehydrogenase: PSHI2_17670.
  2-Oxocyclohexane-1-carbonyl-CoA <=> Pimeloyl-CoA. 2-Oxocyclohexane-1-carbonyl-CoA + H2O <=> Pimeloyl-CoA (R05592, EC 3.1.2.-). Catalysed by 2-ketocyclohexanecarboxyl-CoA hydrolase: menB_3 (PSHI2_18840).
  Acetoacetate <=> (R)-3-Hydroxybutanoate. (R)-3-Hydroxybutanoate + NAD+ <=> Acetoacetate + NADH + H+ (R01361, EC 1.1.1.30). Catalysed by 3-hydroxybutyrate dehydrogenase: PSHI2_16800.
  L-Serine <=> Pyruvate. L-Serine <=> Pyruvate + Ammonia (R00220, EC 4.3.1.19). Catalysed by threonine dehydratase: ilvA.
  8-Amino-7-(carboxyamino)nonanoate <=> Dethiobiotin. 8-Amino-7-(carboxyamino)nonanoate + ATP <=> Dethiobiotin + ADP + Orthophosphate (R12934, EC 6.3.3.3). Catalysed by dethiobiotin synthetase: bioD.
  CDP-4-dehydro-6-deoxy-D-glucose <=> CDP-4-dehydro-3,6-dideoxy-D-glucose. CDP-4-dehydro-3,6-dideoxy-D-glucose + NAD+ + H2O <=> CDP-4-dehydro-6-deoxy-D-glucose + NADH + H+ (R03391, EC 1.17.1.1). Catalysed by CDP-4-dehydro-6-deoxyglucose reductase, E3: PSHI2_19910.
  CDP-4-dehydro-6-deoxy-D-glucose <=> CDP-4-dehydro-3,6-dideoxy-D-glucose. CDP-4-dehydro-3,6-dideoxy-D-glucose + NADP+ + H2O <=> CDP-4-dehydro-6-deoxy-D-glucose + NADPH + H+ (R03392, EC 1.17.1.1). Catalysed by CDP-4-dehydro-6-deoxyglucose reductase, E3: PSHI2_19910.
  L-Histidine <=> Hercynine. L-Histidine + 3 S-Adenosyl-L-methionine + H+ <=> Hercynine + 3 S-Adenosyl-L-homocysteine (R01169, EC 2.1.1.44). Catalysed by L-histidine Nalpha-methyltransferase: PSHI2_23620.
  gamma-Carotene <=> 1'-Hydroxy-gamma-carotene. gamma-Carotene + H2O <=> 1'-Hydroxy-gamma-carotene (R07516, EC 4.2.1.131). Catalysed by carotenoid 1,2-hydratase: PSHI2_19260.
  1'-Hydroxy-1',2'-dihydro-beta,psi-caroten-4'-one <=> Thiothece-474. 1'-Hydroxy-1',2'-dihydro-beta,psi-caroten-4'-one + S-Adenosyl-L-methionine <=> Thiothece-474 + S-Adenosyl-L-homocysteine (R12753, EC 2.1.1.210). Catalysed by demethylspheroidene O-methyltransferase: PSHI2_19390.
  1D-myo-Inositol 3-phosphate <=> myo-Inositol. 1D-myo-Inositol 3-phosphate + H2O <=> myo-Inositol + Orthophosphate (R01187, EC 3.1.3.25). Catalysed by myo-inositol-1(or 4)-monophosphatase: suhB (PSHI2_16110).
  L-Arginine <=> Agmatine. L-Arginine <=> Agmatine + CO2 (R00566, EC 4.1.1.19). Catalysed by arginine decarboxylase: PSHI2_05890.
  (S)-Malate <=> Pyruvate + CO2. (S)-Malate + NADP+ <=> Pyruvate + CO2 + NADPH + H+ (R00216, EC 1.1.1.40). Catalysed by malate dehydrogenase (oxaloacetate-decarboxylating)(NADP+): maeB1 (PSHI2_02380).
  Sulfate <=> Adenylyl sulfate. ATP + Sulfate <=> Diphosphate + Adenylyl sulfate (R00529, EC 2.7.7.4). Catalysed by sulfate adenylyltransferase subunit 1: cysN (PSHI2_05530); sulfate adenylyltransferase subunit 2: PSHI2_05520.
  3'-Phosphoadenylyl sulfate <=> Sulfite. Thioredoxin + 3'-Phosphoadenylyl sulfate <=> Thioredoxin disulfide + Sulfite + Adenosine 3',5'-bisphosphate (R02021, EC 1.8.4.8). Catalysed by phosphoadenosine phosphosulfate reductase: PSHI2_05510.
